halo_keggmodel_40 (Halo-GEM): Butanoate metabolism
Organism: an organism that the file does not name
29 reactions and 57 genes.

- NAD+ + (R)-Malate <=> NADH + CO2 + Pyruvate + H+ in the system. (R)-Malate:NAD+ oxidoreductase (decarboxylating) (EC 1.1.1.83), encoded by g1020 or g0731. Included by getKEGGModelFromOrganism (using HMMs)
- CO2 + (S)-2-Acetolactate <=> 2 Pyruvate in the system. pyruvate:pyruvate acetaldehydetransferase (decarboxylating); (EC 2.2.1.6), encoded by g1284 or g1283. Included by getKEGGModelFromOrganism (using HMMs)
- Pyruvate + 4-Aminobutanoate <=> L-Alanine + Succinate semialdehyde in the system. 4-aminobutanoate:pyruvate aminotransferase (EC 2.6.1.96), encoded by g2840 or g2210 or g1478. Included by getKEGGModelFromOrganism (using HMMs)
- H2O + NAD+ + Succinate semialdehyde <=> NADH + Succinate + H+ in the system. succinate-semialdehyde:NAD+ oxidoreductase (EC 1.2.1.16, 1.2.1.24), encoded by g0506 or g1462 or g0084 or g0125 or g1041 or g0887 or g1600. Included by getKEGGModelFromOrganism (using HMMs)
- Succinyl-CoA + Acetoacetate <=> Succinate + Acetoacetyl-CoA in the system. succinyl-CoA:acetoacetate CoA-transferase (EC 2.8.3.5), encoded by g3926 or g3925 or g2208. Included by getKEGGModelFromOrganism (using HMMs)
- H2O + NADP+ + Succinate semialdehyde <=> NADPH + Succinate + H+ in the system. succinate-semialdehyde:NADP+ oxidoreductase (EC 1.2.1.16, 1.2.1.79), encoded by g0506 or g1462 or g0084 or g0125 or g1041 or g0887 or g1600. Included by getKEGGModelFromOrganism (using HMMs)
- Succinate + Quinone <=> Fumarate + Hydroquinone (C15603) in the system. succinate:quinone oxidoreductase (EC 1.3.5.1, 1.3.5.4), encoded by g3029 or g0137 or g3030 or g0136. Included by getKEGGModelFromOrganism (using HMMs)
- 2 Acetyl-CoA <=> CoA + Acetoacetyl-CoA in the system. Acetyl-CoA:acetyl-CoA C-acetyltransferase (EC 2.3.1.9), encoded by g2299 or g3280 or g3298 or g2206. Included by getKEGGModelFromOrganism (using HMMs)
- NAD+ + (S)-3-Hydroxybutanoyl-CoA <=> NADH + H+ + Acetoacetyl-CoA in the system. (S)-3-Hydroxybutanoyl-CoA:NAD+ oxidoreductase (EC 1.1.1.35), encoded by g2964 or g3307 or g2965 or g1729 or g1628. Included by getKEGGModelFromOrganism (using HMMs)
- NADP+ + (S)-3-Hydroxybutanoyl-CoA <=> NADPH + H+ + Acetoacetyl-CoA in the system. (S)-3-Hydroxybutanoyl-CoA:NADP+ oxidoreductase (EC 1.1.1.157), encoded by g1630 or g2964. Included by getKEGGModelFromOrganism (using HMMs)
- NADP+ + (R)-3-Hydroxybutanoyl-CoA <=> NADPH + H+ + Acetoacetyl-CoA in the system. (R)-3-Hydroxybutanoyl-CoA:NADP+ oxidoreductase (EC 1.1.1.36), encoded by g2384 or g0321 or g0091 or g3283. Included by getKEGGModelFromOrganism (using HMMs)
- 2-Oxoglutarate + 4-Aminobutanoate <=> L-Glutamate + Succinate semialdehyde in the system. 4-aminobutanoate:2-oxoglutarate aminotransferase (EC 2.6.1.19), encoded by g1461 or g2668 or g0505 or g2840 or g2210 or g1605. Included by getKEGGModelFromOrganism (using HMMs)
- L-Glutamate <=> CO2 + 4-Aminobutanoate in the system. L-glutamate 1-carboxy-lyase (4-aminobutanoate-forming) (EC 4.1.1.15), encoded by g1819. Included by getKEGGModelFromOrganism (using HMMs)
- NAD+ + CoA + Butanal <=> NADH + H+ + Butanoyl-CoA in the system. butanal:NAD+ oxidoreductase (CoA-acylating) (EC 1.2.1.10, 1.2.1.57, 1.2.1.87), encoded by g2371. Included by getKEGGModelFromOrganism (using HMMs)
- NAD+ + Butanoyl-CoA <=> NADH + H+ + Crotonoyl-CoA in the system. butanoyl-CoA:NAD+ trans-2-oxidoreductase (EC 1.3.1.44), encoded by g0855. Included by getKEGGModelFromOrganism (using HMMs)
- FAD + Butanoyl-CoA <=> Crotonoyl-CoA + FADH2 in the system. butanoyl-CoA:electron-transfer flavoprotein 2,3-oxidoreductase (EC 1.3.3.6, 1.3.8.1, 1.3.8.7, 1.3.99.-), encoded by g0245 or g3297 or g0165. Included by getKEGGModelFromOrganism (using HMMs)
- (S)-3-Hydroxybutanoyl-CoA <=> H2O + Crotonoyl-CoA in the system. (S)-3-hydroxybutanoyl-CoA hydro-lyase (EC 4.2.1.17), encoded by g2964 or g3307 or g2965 or g1729 or g1628 or g0244 or g2509 or g1178. Included by getKEGGModelFromOrganism (using HMMs)
- Orthophosphate + Butanoyl-CoA <=> CoA + Butanoylphosphate in the system. butanoyl-CoA:phosphate butanoyltransferase (EC 2.3.1.19), encoded by g0105. Included by getKEGGModelFromOrganism (using HMMs)
- Acetate + Butanoyl-CoA <=> Acetyl-CoA + Butanoic acid in the system. butanoyl-CoA:acetate CoA-transferase (EC 2.8.3.8), encoded by g3925 or g2208 or g2209. Included by getKEGGModelFromOrganism (using HMMs)
- (S)-3-Hydroxy-3-methylglutaryl-CoA <=> Acetyl-CoA + Acetoacetate in the system. (S)-3-hydroxy-3-methylglutaryl-CoA acetoacetate-lyase (acetyl-CoA-forming) (EC 4.1.3.4), encoded by g0256. Included by getKEGGModelFromOrganism (using HMMs)
- NAD+ + (R)-3-Hydroxybutanoate <=> NADH + H+ + Acetoacetate in the system. (R)-3-Hydroxybutanoate:NAD+ oxidoreductase (EC 1.1.1.30), encoded by g3921. Included by getKEGGModelFromOrganism (using HMMs)
- NADH + H+ + Diacetyl => NAD+ + (R)-Acetoin in the system. (R)-Acetoin:NAD+ oxidoreductase (EC 1.1.1.303), encoded by g3531 or g0091 or g2736 or g3283 or g2512 or g3886. Included by getKEGGModelFromOrganism (using HMMs)
- NAD+ + (R,R)-Butane-2,3-diol <=> NADH + H+ + (R)-Acetoin in the system. (R,R)-Butane-2,3-diol:NAD+ oxidoreductase (EC 1.1.1.4), encoded by g3531 or g0091 or g2736 or g3283 or g2512 or g3886. Included by getKEGGModelFromOrganism (using HMMs)
- NAD+ + meso-2,3-Butanediol <=> NADH + H+ + (R)-Acetoin in the system. meso-2,3-butanediol:NAD+ oxidoreductase [(R)-acetoin forming] (EC 1.1.1.-), encoded by g0091 or g2736 or g3283 or g2512 or g3886. Included by getKEGGModelFromOrganism (using HMMs)
- (S)-3-Hydroxybutanoyl-CoA <=> (R)-3-Hydroxybutanoyl-CoA in the system. (S)-3-Hydroxybutanoyl-CoA 3-epimerase (EC 5.1.2.3), encoded by g3307. Included by getKEGGModelFromOrganism (using HMMs)
- 2-Oxoglutarate + FADH2 => FAD + 2-Hydroxyglutarate in the system. 2-Hydroxyglutarate:(acceptor) 2-oxidoreductase (EC 1.1.99.2), encoded by g0224. Included by getKEGGModelFromOrganism (using HMMs)
- NAD+ + (S,S)-Butane-2,3-diol <=> NADH + H+ + (S)-Acetoin in the system. (S,S)-Butane-2,3-diol:NAD+ oxidoreductase (EC 1.1.1.76), encoded by g0091 or g2736 or g3283 or g2512 or g3886. Included by getKEGGModelFromOrganism (using HMMs)
- NAD+ + meso-2,3-Butanediol <=> NADH + H+ + (S)-Acetoin in the system. meso-2,3-butanediol:NAD+ oxidoreductase [(S)-acetoin forming] (EC 1.1.1.-), encoded by g3531. Included by getKEGGModelFromOrganism (using HMMs)
- NADH + H+ + Diacetyl => NAD+ + (S)-Acetoin in the system. (S)-acetoin:NAD+ oxidoreductase (EC 1.1.1.304), encoded by g0091 or g2736 or g3283 or g2512 or g3886. Included by getKEGGModelFromOrganism (using HMMs)